One subsystem of Saccharomyces_cerevisiae (Yeast-Species-GEMs, yeastGEM), a genome-scale metabolic model of Saccharomyces cerevisiae: 331 reactions and 29 genes (part 3 of 3).

203. 1-acyl-sn-glycerol-3-phosphate acyltransferase (1-18:0, 2-18:1), lipid particle, EC 2.3.1.51, 3.1.1.3
   oleoyl-CoA + 1-acyl-sn-glycerol 3-phosphate (18:0) -> CoA + phosphatidate (1-18:0, 2-18:1)  (lipid particle)
   Genes: SLC1 or TGL4 or TGL5

204. glycerol-3-phosphate acyltransferase (18:1), lipid particle, EC 2.3.1.15, 2.3.1.42
   glycerol 3-phosphate + oleoyl-CoA -> CoA + 1-acyl-sn-glycerol 3-phosphate (18:1)  (lipid particle)
   Genes: GPT2

205. 1-acyl-sn-glycerol-3-phosphate acyltransferase (1-18:1, 2-18:1), lipid particle, EC 2.3.1.51, 3.1.1.3
   oleoyl-CoA + 1-acyl-sn-glycerol 3-phosphate (18:1) -> CoA + phosphatidate (1-18:1, 2-18:1)  (lipid particle)
   Genes: SLC1 or TGL4 or TGL5

206. dihydroxyacetone phosphate acyltransferase (16:0), lipid particle, EC 2.3.1.15, 2.3.1.42
   dihydroxyacetone phosphate + palmitoyl-CoA -> CoA + acylglycerone phosphate (16:0)  (lipid particle)
   Genes: GPT2

207. dihydroxyacetone phosphate acyltransferase (16:1), lipid particle, EC 2.3.1.15, 2.3.1.42
   dihydroxyacetone phosphate + palmitoleoyl-CoA(4-) -> CoA + acylglycerone phosphate (16:1)  (lipid particle)
   Genes: GPT2

208. dihydroxyacetone phosphate acyltransferase (18:0), lipid particle, EC 2.3.1.15, 2.3.1.42
   dihydroxyacetone phosphate + stearoyl-CoA -> CoA + acylglycerone phosphate (18:0)  (lipid particle)
   Genes: GPT2

209. dihydroxyacetone phosphate acyltransferase (18:1), lipid particle, EC 2.3.1.15, 2.3.1.42
   dihydroxyacetone phosphate + oleoyl-CoA -> CoA + acylglycerone phosphate (18:1)  (lipid particle)
   Genes: GPT2

210. DGPP phosphatase (1-16:0, 2-16:1), vacuolar membrane, EC 3.1.3.4, 3.1.3.81
   H2O + 1,2-diacylglycerol 3-diphosphate (1-16:0, 2-16:1) -> phosphatidate (1-16:0, 2-16:1) + phosphate + H+  (vacuolar membrane)
   Genes: DPP1

211. PA phosphatase (1-16:0, 2-16:1), vacuolar membrane, EC 3.1.3.4, 3.1.3.81
   phosphatidate (1-16:0, 2-16:1) + H2O -> phosphate + diglyceride (1-16:0, 2-16:1)  (vacuolar membrane)
   Genes: DPP1

212. DGPP phosphatase (1-16:1, 2-16:1), vacuolar membrane, EC 3.1.3.4, 3.1.3.81
   H2O + 1,2-diacylglycerol 3-diphosphate (1-16:1, 2-16:1) -> phosphate + phosphatidate (1-16:1, 2-16:1) + H+  (vacuolar membrane)
   Genes: DPP1

213. PA phosphatase (1-16:1, 2-16:1), vacuolar membrane, EC 3.1.3.4, 3.1.3.81
   H2O + phosphatidate (1-16:1, 2-16:1) -> phosphate + diglyceride (1-16:1, 2-16:1)  (vacuolar membrane)
   Genes: DPP1

214. DGPP phosphatase (1-18:0, 2-16:1), vacuolar membrane, EC 3.1.3.4, 3.1.3.81
   H2O + 1,2-diacylglycerol 3-diphosphate (1-18:0, 2-16:1) -> phosphate + phosphatidate (1-18:0, 2-16:1) + H+  (vacuolar membrane)
   Genes: DPP1

215. PA phosphatase (1-18:0, 2-16:1), vacuolar membrane, EC 3.1.3.4, 3.1.3.81
   H2O + phosphatidate (1-18:0, 2-16:1) -> phosphate + diglyceride (1-18:0, 2-16:1)  (vacuolar membrane)
   Genes: DPP1

216. DGPP phosphatase (1-18:1, 2-16:1), vacuolar membrane, EC 3.1.3.4, 3.1.3.81
   H2O + 1,2-diacylglycerol 3-diphosphate (1-18:1, 2-16:1) -> phosphate + phosphatidate (1-18:1, 2-16:1) + H+  (vacuolar membrane)
   Genes: DPP1

217. PA phosphatase (1-18:1, 2-16:1), vacuolar membrane, EC 3.1.3.4, 3.1.3.81
   H2O + phosphatidate (1-18:1, 2-16:1) -> phosphate + diglyceride (1-18:1, 2-16:1)  (vacuolar membrane)
   Genes: DPP1

218. DGPP phosphatase (1-16:0, 2-18:1), vacuolar membrane, EC 3.1.3.4, 3.1.3.81
   H2O + 1,2-diacylglycerol 3-diphosphate (1-16:0, 2-18:1) -> phosphate + phosphatidate (1-16:0, 2-18:1) + H+  (vacuolar membrane)
   Genes: DPP1

219. PA phosphatase (1-16:0, 2-18:1), vacuolar membrane, EC 3.1.3.4, 3.1.3.81
   H2O + phosphatidate (1-16:0, 2-18:1) -> phosphate + diglyceride (1-16:0, 2-18:1)  (vacuolar membrane)
   Genes: DPP1

220. DGPP phosphatase (1-16:1, 2-18:1), vacuolar membrane, EC 3.1.3.4, 3.1.3.81
   H2O + 1,2-diacylglycerol 3-diphosphate (1-16:1, 2-18:1) -> phosphate + phosphatidate (1-16:1, 2-18:1) + H+  (vacuolar membrane)
   Genes: DPP1

221. PA phosphatase (1-16:1, 2-18:1), vacuolar membrane, EC 3.1.3.4, 3.1.3.81
   H2O + phosphatidate (1-16:1, 2-18:1) -> phosphate + diglyceride (1-16:1, 2-18:1)  (vacuolar membrane)
   Genes: DPP1

222. DGPP phosphatase (1-18:0, 2-18:1), vacuolar membrane, EC 3.1.3.4, 3.1.3.81
   H2O + 1,2-diacylglycerol 3-diphosphate (1-18:0, 2-18:1) -> phosphate + phosphatidate (1-18:0, 2-18:1) + H+  (vacuolar membrane)
   Genes: DPP1

223. PA phosphatase (1-18:0, 2-18:1), vacuolar membrane, EC 3.1.3.4, 3.1.3.81
   H2O + phosphatidate (1-18:0, 2-18:1) -> phosphate + diglyceride (1-18:0, 2-18:1)  (vacuolar membrane)
   Genes: DPP1

224. DGPP phosphatase (1-18:1, 2-18:1), vacuolar membrane, EC 3.1.3.4, 3.1.3.81
   H2O + 1,2-diacylglycerol 3-diphosphate (1-18:1, 2-18:1) -> phosphate + phosphatidate (1-18:1, 2-18:1) + H+  (vacuolar membrane)
   Genes: DPP1

225. PA phosphatase (1-18:1, 2-18:1), vacuolar membrane, EC 3.1.3.4, 3.1.3.81
   H2O + phosphatidate (1-18:1, 2-18:1) -> phosphate + diglyceride (1-18:1, 2-18:1)  (vacuolar membrane)
   Genes: DPP1

226. lysoPA phosphatase (16:0), vacuolar membrane, EC 3.1.3.4, 3.1.3.81
   H2O + 1-acyl-sn-glycerol 3-phosphate (16:0) -> phosphate + 1-monoglyceride (16:0)  (vacuolar membrane)
   Genes: DPP1

227. lysoPA phosphatase (16:1), vacuolar membrane, EC 3.1.3.4, 3.1.3.81
   H2O + 1-acyl-sn-glycerol 3-phosphate (16:1) -> phosphate + 1-monoglyceride (16:1)  (vacuolar membrane)
   Genes: DPP1

228. lysoPA phosphatase (18:0), vacuolar membrane, EC 3.1.3.4, 3.1.3.81
   H2O + 1-acyl-sn-glycerol 3-phosphate (18:0) -> phosphate + 1-monoglyceride (18:0)  (vacuolar membrane)
   Genes: DPP1

229. lysoPA phosphatase (18:1), vacuolar membrane, EC 3.1.3.4, 3.1.3.81
   H2O + 1-acyl-sn-glycerol 3-phosphate (18:1) -> phosphate + 1-monoglyceride (18:1)  (vacuolar membrane)
   Genes: DPP1

230. DAG lipase (1-16:0, 2-18:1), mitochondrion, EC 3.1.1.3
   H2O + diglyceride (1-16:0, 2-18:1) -> H+ + 1-monoglyceride (16:0) + oleate  (mitochondrion)
   Genes: TGL2

231. DAG lipase (1-16:1, 2-18:1), mitochondrion, EC 3.1.1.3
   H2O + diglyceride (1-16:1, 2-18:1) -> H+ + oleate + 1-monoglyceride (16:1)  (mitochondrion)
   Genes: TGL2

232. DAG lipase (1-18:0, 2-18:1), mitochondrion, EC 3.1.1.3
   H2O + diglyceride (1-18:0, 2-18:1) -> H+ + oleate + 1-monoglyceride (18:0)  (mitochondrion)
   Genes: TGL2

233. DAG lipase (1-18:1, 2-18:1), mitochondrion, EC 3.1.1.3
   H2O + diglyceride (1-18:1, 2-18:1) -> H+ + oleate + 1-monoglyceride (18:1)  (mitochondrion)
   Genes: TGL2

234. PC phospholipase A2 (1-16:0, 2-16:1), lipid particle, EC 3.1.1.3
   H2O + phosphatidylcholine (1-16:0, 2-16:1) -> H+ + palmitoleate + 1-acylglycerophosphocholine (16:0)  (lipid particle)
   Genes: TGL4

235. PC phospholipase A2 (1-16:1, 2-16:1), lipid particle, EC 3.1.1.3
   H2O + phosphatidylcholine (1-16:1, 2-16:1) -> H+ + palmitoleate + 1-acylglycerophosphocholine (16:1)  (lipid particle)
   Genes: TGL4

236. PC phospholipase A2 (1-18:0, 2-16:1), lipid particle, EC 3.1.1.3
   H2O + phosphatidylcholine (1-18:0, 2-16:1) -> H+ + palmitoleate + 1-acylglycerophosphocholine (18:0)  (lipid particle)
   Genes: TGL4

237. PC phospholipase A2 (1-18:1, 2-16:1), lipid particle, EC 3.1.1.3
   H2O + phosphatidylcholine (1-18:1, 2-16:1) -> H+ + palmitoleate + 1-acylglycerophosphocholine (18:1)  (lipid particle)
   Genes: TGL4

238. PC phospholipase A2 (1-16:0, 2-18:1), lipid particle, EC 3.1.1.3
   H2O + phosphatidylcholine (1-16:0, 2-18:1) -> H+ + oleate + 1-acylglycerophosphocholine (16:0)  (lipid particle)
   Genes: TGL4

239. PC phospholipase A2 (1-16:1, 2-18:1), lipid particle, EC 3.1.1.3
   H2O + phosphatidylcholine (1-16:1, 2-18:1) -> H+ + oleate + 1-acylglycerophosphocholine (16:1)  (lipid particle)
   Genes: TGL4

240. PC phospholipase A2 (1-18:0, 2-18:1), lipid particle, EC 3.1.1.3
   H2O + phosphatidylcholine (1-18:0, 2-18:1) -> H+ + oleate + 1-acylglycerophosphocholine (18:0)  (lipid particle)
   Genes: TGL4

241. PC phospholipase A2 (1-18:1, 2-18:1), lipid particle, EC 3.1.1.3
   H2O + phosphatidylcholine (1-18:1, 2-18:1) -> H+ + oleate + 1-acylglycerophosphocholine (18:1)  (lipid particle)
   Genes: TGL4

242. PE phospholipase A2 (1-16:0, 2-16:1), lipid particle, EC 3.1.1.3
   H2O + phosphatidylethanolamine (1-16:0, 2-16:1) -> H+ + palmitoleate + 1-acylglycerophosphoethanolamine (16:0)  (lipid particle)
   Genes: TGL4

243. lysoPE (1-16:0) oleoyl-CoA acyltransferase, lipid particle, EC 3.1.1.3
   oleoyl-CoA + 1-acylglycerophosphoethanolamine (16:0) -> CoA + phosphatidylethanolamine (1-16:0, 2-18:1)  (lipid particle)
   Genes: TGL3

244. PE phospholipase A2 (1-16:0, 2-18:1), lipid particle, EC 3.1.1.3
   H2O + phosphatidylethanolamine (1-16:0, 2-18:1) -> H+ + oleate + 1-acylglycerophosphoethanolamine (16:0)  (lipid particle)
   Genes: TGL4

245. PE phospholipase A2 (1-16:1, 2-16:1), lipid particle, EC 3.1.1.3
   H2O + phosphatidylethanolamine (1-16:1, 2-16:1) -> H+ + palmitoleate + 1-acylglycerophosphoethanolamine (16:1)  (lipid particle)
   Genes: TGL4

246. lysoPE (1-16:1) oleoyl-CoA acyltransferase, lipid particle, EC 3.1.1.3
   oleoyl-CoA + 1-acylglycerophosphoethanolamine (16:1) -> CoA + phosphatidylethanolamine (1-16:1, 2-18:1)  (lipid particle)
   Genes: TGL3

247. PE phospholipase A2 (1-16:1, 2-18:1), lipid particle, EC 3.1.1.3
   H2O + phosphatidylethanolamine (1-16:1, 2-18:1) -> H+ + oleate + 1-acylglycerophosphoethanolamine (16:1)  (lipid particle)
   Genes: TGL4

248. PE phospholipase A2 (1-18:0, 2-16:1), lipid particle, EC 3.1.1.3
   H2O + phosphatidylethanolamine (1-18:0, 2-16:1) -> H+ + palmitoleate + 1-acylglycerophosphoethanolamine (18:0)  (lipid particle)
   Genes: TGL4

249. lysoPE (1-18:0) oleoyl-CoA acyltransferase, lipid particle, EC 3.1.1.3
   oleoyl-CoA + 1-acylglycerophosphoethanolamine (18:0) -> CoA + phosphatidylethanolamine (1-18:0, 2-18:1)  (lipid particle)
   Genes: TGL3

250. PE phospholipase A2 (1-18:0, 2-18:1), lipid particle, EC 3.1.1.3
   H2O + phosphatidylethanolamine (1-18:0, 2-18:1) -> H+ + oleate + 1-acylglycerophosphoethanolamine (18:0)  (lipid particle)
   Genes: TGL4

251. PE phospholipase A2 (1-18:1, 2-16:1), lipid particle, EC 3.1.1.3
   H2O + phosphatidylethanolamine (1-18:1, 2-16:1) -> H+ + palmitoleate + 1-acylglycerophosphoethanolamine (18:1)  (lipid particle)
   Genes: TGL4

252. lysoPE (1-18:1) oleoyl-CoA acyltransferase, lipid particle, EC 3.1.1.3
   oleoyl-CoA + 1-acylglycerophosphoethanolamine (18:1) -> CoA + phosphatidylethanolamine (1-18:1, 2-18:1)  (lipid particle)
   Genes: TGL3

253. PE phospholipase A2 (1-18:1, 2-18:1), lipid particle, EC 3.1.1.3
   H2O + phosphatidylethanolamine (1-18:1, 2-18:1) -> H+ + oleate + 1-acylglycerophosphoethanolamine (18:1)  (lipid particle)
   Genes: TGL4

254. glycerol kinase, EC 2.7.1.30
   ATP + glycerol -> ADP + glycerol 3-phosphate + H+  (cytoplasm)
   Genes: GUT1

255. glycerol-3-phosphatase, EC 3.1.3.21
   glycerol 3-phosphate + H2O -> glycerol + phosphate  (cytoplasm)
   Genes: GPP2 or GPP1

256. diacylglycerol acyltransferase (1-16:0, 2-16:1, 3-16:0), lipid particle, EC 2.3.1.20, 2.3.1.22
   palmitoyl-CoA + diglyceride (1-16:0, 2-16:1) -> CoA + triglyceride (1-16:0, 2-16:1, 3-16:0)  (lipid particle)
   Genes: DGA1

257. TAG lipase (1-16:0, 2-16:1, 3-16:0), lipid particle, EC 3.1.1.-, 3.1.1.3
   triglyceride (1-16:0, 2-16:1, 3-16:0) + H2O -> H+ + palmitate + diglyceride (1-16:0, 2-16:1)  (lipid particle)
   Genes: LDH1 or TGL4 or TGL3 or TGL5 or ATG15

258. diacylglycerol acyltransferase (1-16:0, 2-16:1, 3-16:1), lipid particle, EC 2.3.1.20, 2.3.1.22
   palmitoleoyl-CoA(4-) + diglyceride (1-16:0, 2-16:1) -> CoA + triglyceride (1-16:0, 2-16:1, 3-16:1)  (lipid particle)
   Genes: DGA1

259. TAG lipase (1-16:0, 2-16:1, 3-16:1), lipid particle, EC 3.1.1.-, 3.1.1.3
   triglyceride (1-16:0, 2-16:1, 3-16:1) + H2O -> H+ + palmitoleate + diglyceride (1-16:0, 2-16:1)  (lipid particle)
   Genes: LDH1 or TGL4 or TGL3 or TGL5

260. diacylglycerol acyltransferase (1-16:0, 2-16:1, 3-18:0), lipid particle, EC 2.3.1.20, 2.3.1.22
   stearoyl-CoA + diglyceride (1-16:0, 2-16:1) -> CoA + triglyceride (1-16:0, 2-16:1, 3-18:0)  (lipid particle)
   Genes: DGA1

261. TAG lipase (1-16:0, 2-16:1, 3-18:0), lipid particle, EC 3.1.1.-, 3.1.1.3
   triglyceride (1-16:0, 2-16:1, 3-18:0) + H2O -> H+ + stearate + diglyceride (1-16:0, 2-16:1)  (lipid particle)
   Genes: LDH1 or TGL4 or TGL3 or TGL5

262. diacylglycerol acyltransferase (1-16:0, 2-16:1, 3-18:1), lipid particle, EC 2.3.1.20, 2.3.1.22
   oleoyl-CoA + diglyceride (1-16:0, 2-16:1) -> CoA + triglyceride (1-16:0, 2-16:1, 3-18:1)  (lipid particle)
   Genes: DGA1

263. TAG lipase (1-16:0, 2-16:1, 3-18:1), lipid particle, EC 3.1.1.-, 3.1.1.3
   triglyceride (1-16:0, 2-16:1, 3-18:1) + H2O -> H+ + oleate + diglyceride (1-16:0, 2-16:1)  (lipid particle)
   Genes: LDH1 or TGL4 or TGL3 or TGL5

264. DAG lipase (1-16:0, 2-16:1), lipid particle, EC 3.1.1.3
   diglyceride (1-16:0, 2-16:1) + H2O -> H+ + palmitoleate + 1-monoglyceride (16:0)  (lipid particle)
   Genes: TGL3

265. MAG lipase (1-16:0), lipid particle, EC 3.1.1.23
   H2O + 1-monoglyceride (16:0) -> H+ + palmitate + glycerol  (lipid particle)
   Genes: YJU3

266. diacylglycerol acyltransferase (1-16:0, 2-18:1, 3-16:0), lipid particle, EC 2.3.1.20, 2.3.1.22
   palmitoyl-CoA + diglyceride (1-16:0, 2-18:1) -> CoA + triglyceride (1-16:0, 2-18:1, 3-16:0)  (lipid particle)
   Genes: DGA1

267. TAG lipase (1-16:0, 2-18:1, 3-16:0), lipid particle, EC 3.1.1.-, 3.1.1.3
   triglyceride (1-16:0, 2-18:1, 3-16:0) + H2O -> H+ + palmitate + diglyceride (1-16:0, 2-18:1)  (lipid particle)
   Genes: LDH1 or TGL4 or TGL3 or TGL5

268. diacylglycerol acyltransferase (1-16:0, 2-18:1, 3-16:1), lipid particle, EC 2.3.1.20, 2.3.1.22
   palmitoleoyl-CoA(4-) + diglyceride (1-16:0, 2-18:1) -> CoA + triglyceride (1-16:0, 2-18:1, 3-16:1)  (lipid particle)
   Genes: DGA1

269. TAG lipase (1-16:0, 2-18:1, 3-16:1), lipid particle, EC 3.1.1.-, 3.1.1.3
   triglyceride (1-16:0, 2-18:1, 3-16:1) + H2O -> H+ + palmitoleate + diglyceride (1-16:0, 2-18:1)  (lipid particle)
   Genes: LDH1 or TGL4 or TGL3 or TGL5

270. diacylglycerol acyltransferase (1-16:0, 2-18:1, 3-18:0), lipid particle, EC 2.3.1.20, 2.3.1.22
   stearoyl-CoA + diglyceride (1-16:0, 2-18:1) -> CoA + triglyceride (1-16:0, 2-18:1, 3-18:0)  (lipid particle)
   Genes: DGA1

271. TAG lipase (1-16:0, 2-18:1, 3-18:0), lipid particle, EC 3.1.1.-, 3.1.1.3
   triglyceride (1-16:0, 2-18:1, 3-18:0) + H2O -> H+ + stearate + diglyceride (1-16:0, 2-18:1)  (lipid particle)
   Genes: LDH1 or TGL4 or TGL3 or TGL5

272. diacylglycerol acyltransferase (1-16:0, 2-18:1, 3-18:1), lipid particle, EC 2.3.1.20, 2.3.1.22
   oleoyl-CoA + diglyceride (1-16:0, 2-18:1) -> CoA + triglyceride (1-16:0, 2-18:1, 3-18:1)  (lipid particle)
   Genes: DGA1

273. TAG lipase (1-16:0, 2-18:1, 3-18:1), lipid particle, EC 3.1.1.-, 3.1.1.3
   triglyceride (1-16:0, 2-18:1, 3-18:1) + H2O -> H+ + oleate + diglyceride (1-16:0, 2-18:1)  (lipid particle)
   Genes: LDH1 or TGL4 or TGL3 or TGL5

274. DAG lipase (1-16:0, 2-18:1), lipid particle, EC 3.1.1.3
   diglyceride (1-16:0, 2-18:1) + H2O -> H+ + oleate + 1-monoglyceride (16:0)  (lipid particle)
   Genes: TGL3

275. diacylglycerol acyltransferase (1-16:1, 2-16:1, 3-16:0), lipid particle, EC 2.3.1.20, 2.3.1.22
   palmitoyl-CoA + diglyceride (1-16:1, 2-16:1) -> CoA + triglyceride (1-16:1, 2-16:1, 3-16:0)  (lipid particle)
   Genes: DGA1

276. TAG lipase (1-16:1, 2-16:1, 3-16:0), lipid particle, EC 3.1.1.-, 3.1.1.3
   triglyceride (1-16:1, 2-16:1, 3-16:0) + H2O -> H+ + palmitate + diglyceride (1-16:1, 2-16:1)  (lipid particle)
   Genes: LDH1 or TGL4 or TGL3 or TGL5

277. diacylglycerol acyltransferase (1-16:1, 2-16:1, 3-16:1), lipid particle, EC 2.3.1.20, 2.3.1.22
   palmitoleoyl-CoA(4-) + diglyceride (1-16:1, 2-16:1) -> CoA + triglyceride (1-16:1, 2-16:1, 3-16:1)  (lipid particle)
   Genes: DGA1

278. TAG lipase (1-16:1, 2-16:1, 3-16:1), lipid particle, EC 3.1.1.-, 3.1.1.3
   triglyceride (1-16:1, 2-16:1, 3-16:1) + H2O -> H+ + palmitoleate + diglyceride (1-16:1, 2-16:1)  (lipid particle)
   Genes: LDH1 or TGL4 or TGL3 or TGL5

279. diacylglycerol acyltransferase (1-16:1, 2-16:1, 3-18:0), lipid particle, EC 2.3.1.20, 2.3.1.22
   stearoyl-CoA + diglyceride (1-16:1, 2-16:1) -> CoA + triglyceride (1-16:1, 2-16:1, 3-18:0)  (lipid particle)
   Genes: DGA1

280. TAG lipase (1-16:1, 2-16:1, 3-18:0), lipid particle, EC 3.1.1.-, 3.1.1.3
   triglyceride (1-16:1, 2-16:1, 3-18:0) + H2O -> H+ + stearate + diglyceride (1-16:1, 2-16:1)  (lipid particle)
   Genes: LDH1 or TGL4 or TGL3 or TGL5

281. diacylglycerol acyltransferase (1-16:1, 2-16:1, 3-18:1), lipid particle, EC 2.3.1.20, 2.3.1.22
   oleoyl-CoA + diglyceride (1-16:1, 2-16:1) -> CoA + triglyceride (1-16:1, 2-16:1, 3-18:1)  (lipid particle)
   Genes: DGA1

282. TAG lipase (1-16:1, 2-16:1, 3-18:1), lipid particle, EC 3.1.1.-, 3.1.1.3
   triglyceride (1-16:1, 2-16:1, 3-18:1) + H2O -> H+ + oleate + diglyceride (1-16:1, 2-16:1)  (lipid particle)
   Genes: LDH1 or TGL4 or TGL3 or TGL5

283. DAG lipase (1-16:1, 2-16:1), lipid particle, EC 3.1.1.3
   diglyceride (1-16:1, 2-16:1) + H2O -> H+ + palmitoleate + 1-monoglyceride (16:1)  (lipid particle)
   Genes: ATG15 or TGL3

284. MAG lipase (1-16:1), lipid particle, EC 3.1.1.23
   H2O + 1-monoglyceride (16:1) -> H+ + palmitoleate + glycerol  (lipid particle)
   Genes: YJU3

285. diacylglycerol acyltransferase (1-16:1, 2-18:1, 3-16:0), lipid particle, EC 2.3.1.20, 2.3.1.22
   palmitoyl-CoA + diglyceride (1-16:1, 2-18:1) -> CoA + triglyceride (1-16:1, 2-18:1, 3-16:0)  (lipid particle)
   Genes: DGA1

286. TAG lipase (1-16:1, 2-18:1, 3-16:0), lipid particle, EC 3.1.1.-, 3.1.1.3
   triglyceride (1-16:1, 2-18:1, 3-16:0) + H2O -> H+ + palmitate + diglyceride (1-16:1, 2-18:1)  (lipid particle)
   Genes: LDH1 or TGL4 or TGL3 or TGL5

287. diacylglycerol acyltransferase (1-16:1, 2-18:1, 3-16:1), lipid particle, EC 2.3.1.20, 2.3.1.22
   palmitoleoyl-CoA(4-) + diglyceride (1-16:1, 2-18:1) -> CoA + triglyceride (1-16:1, 2-18:1, 3-16:1)  (lipid particle)
   Genes: DGA1

288. TAG lipase (1-16:1, 2-18:1, 3-16:1), lipid particle, EC 3.1.1.-, 3.1.1.3
   triglyceride (1-16:1, 2-18:1, 3-16:1) + H2O -> H+ + palmitoleate + diglyceride (1-16:1, 2-18:1)  (lipid particle)
   Genes: LDH1 or TGL4 or TGL3 or TGL5

289. diacylglycerol acyltransferase (1-16:1, 2-18:1, 3-18:0), lipid particle, EC 2.3.1.20, 2.3.1.22
   stearoyl-CoA + diglyceride (1-16:1, 2-18:1) -> CoA + triglyceride (1-16:1, 2-18:1, 3-18:0)  (lipid particle)
   Genes: DGA1

290. TAG lipase (1-16:1, 2-18:1, 3-18:0), lipid particle, EC 3.1.1.-, 3.1.1.3
   triglyceride (1-16:1, 2-18:1, 3-18:0) + H2O -> H+ + stearate + diglyceride (1-16:1, 2-18:1)  (lipid particle)
   Genes: LDH1 or TGL4 or TGL3 or TGL5

291. diacylglycerol acyltransferase (1-16:1, 2-18:1, 3-18:1), lipid particle, EC 2.3.1.20, 2.3.1.22
   oleoyl-CoA + diglyceride (1-16:1, 2-18:1) -> CoA + triglyceride (1-16:1, 2-18:1, 3-18:1)  (lipid particle)
   Genes: DGA1

292. TAG lipase (1-16:1, 2-18:1, 3-18:1), lipid particle, EC 3.1.1.-, 3.1.1.3
   triglyceride (1-16:1, 2-18:1, 3-18:1) + H2O -> H+ + oleate + diglyceride (1-16:1, 2-18:1)  (lipid particle)
   Genes: LDH1 or TGL4 or TGL3 or TGL5

293. DAG lipase (1-16:1, 2-18:1), lipid particle, EC 3.1.1.3
   diglyceride (1-16:1, 2-18:1) + H2O -> H+ + oleate + 1-monoglyceride (16:1)  (lipid particle)
   Genes: TGL3

294. diacylglycerol acyltransferase (1-18:0, 2-16:1, 3-16:0), lipid particle, EC 2.3.1.20, 2.3.1.22
   palmitoyl-CoA + diglyceride (1-18:0, 2-16:1) -> CoA + triglyceride (1-18:0, 2-16:1, 3-16:0)  (lipid particle)
   Genes: DGA1

295. TAG lipase (1-18:0, 2-16:1, 3-16:0), lipid particle, EC 3.1.1.-, 3.1.1.3
   triglyceride (1-18:0, 2-16:1, 3-16:0) + H2O -> H+ + palmitate + diglyceride (1-18:0, 2-16:1)  (lipid particle)
   Genes: LDH1 or TGL4 or TGL3 or TGL5

296. diacylglycerol acyltransferase (1-18:0, 2-16:1, 3-16:1), lipid particle, EC 2.3.1.20, 2.3.1.22
   palmitoleoyl-CoA(4-) + diglyceride (1-18:0, 2-16:1) -> CoA + triglyceride (1-18:0, 2-16:1, 3-16:1)  (lipid particle)
   Genes: DGA1

297. TAG lipase (1-18:0, 2-16:1, 3-16:1), lipid particle, EC 3.1.1.-, 3.1.1.3
   triglyceride (1-18:0, 2-16:1, 3-16:1) + H2O -> H+ + palmitoleate + diglyceride (1-18:0, 2-16:1)  (lipid particle)
   Genes: LDH1 or TGL4 or TGL3 or TGL5

298. diacylglycerol acyltransferase (1-18:0, 2-16:1, 3-18:0), lipid particle, EC 2.3.1.20, 2.3.1.22
   stearoyl-CoA + diglyceride (1-18:0, 2-16:1) -> CoA + triglyceride (1-18:0, 2-16:1, 3-18:0)  (lipid particle)
   Genes: DGA1

299. TAG lipase (1-18:0, 2-16:1, 3-18:0), lipid particle, EC 3.1.1.-, 3.1.1.3
   triglyceride (1-18:0, 2-16:1, 3-18:0) + H2O -> H+ + stearate + diglyceride (1-18:0, 2-16:1)  (lipid particle)
   Genes: LDH1 or TGL4 or TGL3 or TGL5

300. diacylglycerol acyltransferase (1-18:0, 2-16:1, 3-18:1), lipid particle, EC 2.3.1.20, 2.3.1.22
   oleoyl-CoA + diglyceride (1-18:0, 2-16:1) -> CoA + triglyceride (1-18:0, 2-16:1, 3-18:1)  (lipid particle)
   Genes: DGA1

301. TAG lipase (1-18:0, 2-16:1, 3-18:1), lipid particle, EC 3.1.1.-, 3.1.1.3
   triglyceride (1-18:0, 2-16:1, 3-18:1) + H2O -> H+ + oleate + diglyceride (1-18:0, 2-16:1)  (lipid particle)
   Genes: LDH1 or TGL4 or TGL3 or TGL5

302. DAG lipase (1-18:0, 2-16:1), lipid particle, EC 3.1.1.3
   diglyceride (1-18:0, 2-16:1) + H2O -> H+ + palmitoleate + 1-monoglyceride (18:0)  (lipid particle)
   Genes: TGL3

303. MAG lipase (1-18:0), lipid particle, EC 3.1.1.23
   H2O + 1-monoglyceride (18:0) -> H+ + stearate + glycerol  (lipid particle)
   Genes: YJU3

304. diacylglycerol acyltransferase (1-18:0, 2-18:1, 3-16:0), lipid particle, EC 2.3.1.20, 2.3.1.22
   palmitoyl-CoA + diglyceride (1-18:0, 2-18:1) -> CoA + triglyceride (1-18:0, 2-18:1, 3-16:0)  (lipid particle)
   Genes: DGA1

305. TAG lipase (1-18:0, 2-18:1, 3-16:0), lipid particle, EC 3.1.1.-, 3.1.1.3
   triglyceride (1-18:0, 2-18:1, 3-16:0) + H2O -> H+ + palmitate + diglyceride (1-18:0, 2-18:1)  (lipid particle)
   Genes: LDH1 or TGL4 or TGL3 or TGL5

306. diacylglycerol acyltransferase (1-18:0, 2-18:1, 3-16:1), lipid particle, EC 2.3.1.20, 2.3.1.22
   palmitoleoyl-CoA(4-) + diglyceride (1-18:0, 2-18:1) -> CoA + triglyceride (1-18:0, 2-18:1, 3-16:1)  (lipid particle)
   Genes: DGA1

307. TAG lipase (1-18:0, 2-18:1, 3-16:1), lipid particle, EC 3.1.1.-, 3.1.1.3
   triglyceride (1-18:0, 2-18:1, 3-16:1) + H2O -> H+ + palmitoleate + diglyceride (1-18:0, 2-18:1)  (lipid particle)
   Genes: LDH1 or TGL4 or TGL3 or TGL5

308. diacylglycerol acyltransferase (1-18:0, 2-18:1, 3-18:0), lipid particle, EC 2.3.1.20, 2.3.1.22
   stearoyl-CoA + diglyceride (1-18:0, 2-18:1) -> CoA + triglyceride (1-18:0, 2-18:1, 3-18:0)  (lipid particle)
   Genes: DGA1

309. TAG lipase (1-18:0, 2-18:1, 3-18:0), lipid particle, EC 3.1.1.-, 3.1.1.3
   triglyceride (1-18:0, 2-18:1, 3-18:0) + H2O -> H+ + stearate + diglyceride (1-18:0, 2-18:1)  (lipid particle)
   Genes: LDH1 or TGL4 or TGL3 or TGL5

310. diacylglycerol acyltransferase (1-18:0, 2-18:1, 3-18:1), lipid particle, EC 2.3.1.20, 2.3.1.22
   oleoyl-CoA + diglyceride (1-18:0, 2-18:1) -> CoA + triglyceride (1-18:0, 2-18:1, 3-18:1)  (lipid particle)
   Genes: DGA1

311. TAG lipase (1-18:0, 2-18:1, 3-18:1), lipid particle, EC 3.1.1.-, 3.1.1.3
   triglyceride (1-18:0, 2-18:1, 3-18:1) + H2O -> H+ + oleate + diglyceride (1-18:0, 2-18:1)  (lipid particle)
   Genes: LDH1 or TGL4 or TGL3 or TGL5

312. DAG lipase (1-18:0, 2-18:1), lipid particle, EC 3.1.1.3
   diglyceride (1-18:0, 2-18:1) + H2O -> H+ + oleate + 1-monoglyceride (18:0)  (lipid particle)
   Genes: TGL3

313. diacylglycerol acyltransferase (1-18:1, 2-16:1, 3-16:0), lipid particle, EC 2.3.1.20, 2.3.1.22
   palmitoyl-CoA + diglyceride (1-18:1, 2-16:1) -> CoA + triglyceride (1-18:1, 2-16:1, 3-16:0)  (lipid particle)
   Genes: DGA1

314. TAG lipase (1-18:1, 2-16:1, 3-16:0), lipid particle, EC 3.1.1.-, 3.1.1.3
   triglyceride (1-18:1, 2-16:1, 3-16:0) + H2O -> H+ + palmitate + diglyceride (1-18:1, 2-16:1)  (lipid particle)
   Genes: LDH1 or TGL4 or TGL3 or TGL5

315. diacylglycerol acyltransferase (1-18:1, 2-16:1, 3-16:1), lipid particle, EC 2.3.1.20, 2.3.1.22
   palmitoleoyl-CoA(4-) + diglyceride (1-18:1, 2-16:1) -> CoA + triglyceride (1-18:1, 2-16:1, 3-16:1)  (lipid particle)
   Genes: DGA1

316. TAG lipase (1-18:1, 2-16:1, 3-16:1), lipid particle, EC 3.1.1.-, 3.1.1.3
   triglyceride (1-18:1, 2-16:1, 3-16:1) + H2O -> H+ + palmitoleate + diglyceride (1-18:1, 2-16:1)  (lipid particle)
   Genes: LDH1 or TGL4 or TGL3 or TGL5

317. diacylglycerol acyltransferase (1-18:1, 2-16:1, 3-18:0), lipid particle, EC 2.3.1.20, 2.3.1.22
   stearoyl-CoA + diglyceride (1-18:1, 2-16:1) -> CoA + triglyceride (1-18:1, 2-16:1, 3-18:0)  (lipid particle)
   Genes: DGA1

318. TAG lipase (1-18:1, 2-16:1, 3-18:0), lipid particle, EC 3.1.1.-, 3.1.1.3
   triglyceride (1-18:1, 2-16:1, 3-18:0) + H2O -> H+ + stearate + diglyceride (1-18:1, 2-16:1)  (lipid particle)
   Genes: LDH1 or TGL4 or TGL3 or TGL5

319. diacylglycerol acyltransferase (1-18:1, 2-16:1, 3-18:1), lipid particle, EC 2.3.1.20, 2.3.1.22
   oleoyl-CoA + diglyceride (1-18:1, 2-16:1) -> CoA + triglyceride (1-18:1, 2-16:1, 3-18:1)  (lipid particle)
   Genes: DGA1

320. TAG lipase (1-18:1, 2-16:1, 3-18:1), lipid particle, EC 3.1.1.-, 3.1.1.3
   triglyceride (1-18:1, 2-16:1, 3-18:1) + H2O -> H+ + oleate + diglyceride (1-18:1, 2-16:1)  (lipid particle)
   Genes: LDH1 or TGL4 or TGL3 or TGL5

321. DAG lipase (1-18:1, 2-16:1), lipid particle, EC 3.1.1.3
   diglyceride (1-18:1, 2-16:1) + H2O -> H+ + palmitoleate + 1-monoglyceride (18:1)  (lipid particle)
   Genes: TGL3

322. MAG lipase (1-18:1), lipid particle, EC 3.1.1.23
   H2O + 1-monoglyceride (18:1) -> H+ + oleate + glycerol  (lipid particle)
   Genes: YJU3

323. diacylglycerol acyltransferase (1-18:1, 2-18:1, 3-16:0), lipid particle, EC 2.3.1.20, 2.3.1.22
   palmitoyl-CoA + diglyceride (1-18:1, 2-18:1) -> CoA + triglyceride (1-18:1, 2-18:1, 3-16:0)  (lipid particle)
   Genes: DGA1

324. TAG lipase (1-18:1, 2-18:1, 3-16:0), lipid particle, EC 3.1.1.-, 3.1.1.3
   triglyceride (1-18:1, 2-18:1, 3-16:0) + H2O -> H+ + palmitate + diglyceride (1-18:1, 2-18:1)  (lipid particle)
   Genes: LDH1 or TGL4 or TGL3 or TGL5

325. diacylglycerol acyltransferase (1-18:1, 2-18:1, 3-16:1), lipid particle, EC 2.3.1.20, 2.3.1.22
   palmitoleoyl-CoA(4-) + diglyceride (1-18:1, 2-18:1) -> CoA + triglyceride (1-18:1, 2-18:1, 3-16:1)  (lipid particle)
   Genes: DGA1

326. TAG lipase (1-18:1, 2-18:1, 3-16:1), lipid particle, EC 3.1.1.-, 3.1.1.3
   triglyceride (1-18:1, 2-18:1, 3-16:1) + H2O -> H+ + palmitoleate + diglyceride (1-18:1, 2-18:1)  (lipid particle)
   Genes: LDH1 or TGL4 or TGL3 or TGL5

327. diacylglycerol acyltransferase (1-18:1, 2-18:1, 3-18:0), lipid particle, EC 2.3.1.20, 2.3.1.22
   stearoyl-CoA + diglyceride (1-18:1, 2-18:1) -> CoA + triglyceride (1-18:1, 2-18:1, 3-18:0)  (lipid particle)
   Genes: DGA1

328. TAG lipase (1-18:1, 2-18:1, 3-18:0), lipid particle, EC 3.1.1.-, 3.1.1.3
   triglyceride (1-18:1, 2-18:1, 3-18:0) + H2O -> H+ + stearate + diglyceride (1-18:1, 2-18:1)  (lipid particle)
   Genes: LDH1 or TGL4 or TGL3 or TGL5

329. diacylglycerol acyltransferase (1-18:1, 2-18:1, 3-18:1), lipid particle, EC 2.3.1.20, 2.3.1.22
   oleoyl-CoA + diglyceride (1-18:1, 2-18:1) -> CoA + triglyceride (1-18:1, 2-18:1, 3-18:1)  (lipid particle)
   Genes: DGA1

330. TAG lipase (1-18:1, 2-18:1, 3-18:1), lipid particle, EC 3.1.1.-, 3.1.1.3
   triglyceride (1-18:1, 2-18:1, 3-18:1) + H2O -> H+ + oleate + diglyceride (1-18:1, 2-18:1)  (lipid particle)
   Genes: LDH1 or TGL4 or TGL3 or TGL5

331. DAG lipase (1-18:1, 2-18:1), lipid particle, EC 3.1.1.3
   diglyceride (1-18:1, 2-18:1) + H2O -> H+ + oleate + 1-monoglyceride (18:1)  (lipid particle)
   Genes: TGL3

Subsystem: Glycerolipid metabolism